One subsystem of AGORA2 Acinetobacter baumannii Canada BC 5, a genome-scale metabolic model of Acinetobacter baumannii Canada BC 5, version 2.01: 9 reactions and 8 genes.

1. Ferrochelatase, Cytosol
   Fe2+ + Protoporphyrin => 2 H+ + Protoheme  (cytosol)
   Genes: ACINBC5_RS22780

2. Heme O synthase, EC 2.5.1.-
   Farnesyl diphosphate + H2O + Protoheme => Heme O + Diphosphate  (cytosol)
   Genes: ACINBC5_RS13725

3. glutamate-1-semialdehyde aminotransferase, EC 5.4.3.8
   L-Glutamate 1-semialdehyde <=> 5-Amino-4-oxopentanoate  (cytosol)
   Genes: ACINBC5_RS15600

4. Porphobilinogen Synthase, EC 4.2.1.24
   2 5-Amino-4-oxopentanoate => 2 H2O + H+ + Porphobilinogen  (cytosol)
   Genes: ACINBC5_RS06835

5. Hydroxymethylbilane Synthase, EC 2.5.1.61, 4.3.1.8
   H2O + 4 Porphobilinogen => Hydroxymethylbilane + 4 Ammonium  (cytosol)
   Genes: ACINBC5_RS22210

6. Uroporphyrinogen-Iii Synthase, EC 4.2.1.75
   Hydroxymethylbilane => H2O + Uroporphyrinogen III  (cytosol)
   Genes: ACINBC5_RS22215

7. Uroporphyrinogen Decarboxylase (Uroporphyrinogen Iii), EC 4.1.1.37
   4 H+ + Uroporphyrinogen III => 4 CO2 + Coproporphyrinogen III  (cytosol)
   Genes: ACINBC5_RS15165

8. Coproporphyrinogen Oxidase (O2 Required), EC 1.3.3.3
   Coproporphyrinogen III + 2 H+ + O2 => 2 CO2 + 2 H2O + Protoporphyrinogen IX  (cytosol)
   Genes: ACINBC5_RS18790

9. uroporphyrinogen decarboxylase (uroporphyrinogen I), EC 4.1.1.37
   UroporphyrinogenI + 4 H+ => 4 CO2 + Coproporphyrinogen I  (cytosol)
   Genes: ACINBC5_RS15165

Genes: ACINBC5_RS18790, ACINBC5_RS22780, ACINBC5_RS15600, ACINBC5_RS13725, ACINBC5_RS22210, ACINBC5_RS06835, ACINBC5_RS22215, ACINBC5_RS15165

Subsystem: Heme synthesis